One subsystem of SRR9220358.asm1 (Gibbons-Lab/2021_microbiome_course_data), a genome-scale metabolic model of an organism or community that the file does not name: 7 reactions and 2 genes.
The model file names no subsystems; reactions are grouped by the subsystem or pathway that their identifiers have in BiGG, VMH, KEGG or MetaCyc, so a group may be only a fragment of its pathway.

1. Levulinate CoA ligase
   4 Oxopentanoate + ATP + CoA → 4 Oxopentanoyl CoA + AMP + Diphosphate  (cytosol)
   Genes: k141_79_160

2. 4 Oxopentanoyl CoA 4 dehydrogenase (NAD)
   4 Oxopentanoyl CoA + H+ + NADH → 4 Hydroxypentanoyl CoA + NAD+  (cytosol)
   Genes: k141_82_15

3. 4 Hydroxypentanoyl CoA kinase
   4 Hydroxypentanoyl CoA + ATP → 4 Phosphooxypentanoyl CoA + ADP + H+  (cytosol)

4. 4 (Phosphooxy pentanoyl CoA mutase
   4 Phosphooxypentanoyl CoA → 3 Pentenoyl CoA + Phosphate  (cytosol)

5. 4 (Phosphooxy pentanoyl CoA mutase
   3 Pentenoyl CoA ⇌ 2 Pentenoyl CoA  (cytosol)

6. 4 (Phosphooxy pentanoyl CoA mutase
   2 Pentenoyl CoA + H2O → 3-Hydroxypentoyl-CoA  (cytosol)

7. 4 Oxopentanoyl CoA 4 dehydrogenase (NADP)
   4 Oxopentanoyl CoA + H+ + NADPH → 4 Hydroxypentanoyl CoA + NADP+  (cytosol)
   Genes: k141_82_15

Genes: k141_82_15, k141_79_160

Subsystem: Alternate Carbon, Levulinate Metabolism